Arginine and proline metabolism in Streptococcus pyogenes
Subsystem of 1314.999 (emmamglass/Bacterial_Pathogens_GENRE_Database), a genome-scale metabolic model of Streptococcus pyogenes. It holds 15 reactions and 15 genes.
The model file names no subsystems; reactions are grouped by the subsystem or pathway that their identifiers have in BiGG, VMH, KEGG or MetaCyc, so a group may be only a fragment of its pathway.
Gene identifiers with a prefix, such as crs:FQB35_12790, appear to be sequence matches in KEGG and can belong to other species.

- Creatinine + H2O <=> Creatine in the cytosol. Creatinine amidohydrolase (EC 3.5.2.10), encoded by crs:FQB35_12790.
- 4-Guanidinobutanamide + H2O => 4-Guanidinobutanoate + NH3 in the cytosol. 4-Guanidinobutanamide amidohydrolase (EC 3.5.1.4), encoded by vei:Veis_0353 or sph:MGAS10270_Spy0763 or lagg:B0E33_10030.
- L-Arginine + H2O => Citrulline + NH3 in the cytosol. ARGININE-DEIMINASE-RXN (EC 3.5.3.6), encoded by stg:MGAS15252_1157.
- trans-4-Hydroxy-L-proline + NAD <=> 3-Hydroxy-L-1-pyrroline-5-carboxylate + NADH + 2 H+ in the cytosol. HPROa (EC 1.5.1.2), encoded by spm:spyM18_0113 or fpla:A4U99_07255.
- NADP + trans-4-Hydroxy-L-proline <=> NADPH + 2 H+ + 3-Hydroxy-L-1-pyrroline-5-carboxylate in the cytosol. L-hydroxyproline dehydrogenase (NADP) (EC 1.5.1.2), encoded by spm:spyM18_0113 or fpla:A4U99_07255.
- Allophanate + H2O + 3 H+ => 2 CO2 + 2 NH3 in the cytosol. Urea-1-carboxylate amidohydrolase (EC 3.5.1.54), encoded by ndp:E2C04_14660.
- Putrescine + Acetyl-CoA => N-Acetylputrescine + CoA + H+ in the cytosol. Acetyl-Coa:Putrescine N-Acetyltransferase (EC 2.3.1.57), encoded by fpe:Ferpe_0689.
- ATP + L-Glutamate <=> ADP + L-Glutamyl 5-phosphate in the cytosol. ATP-L-glutamate 5-phosphotransferase (EC 2.7.2.11), encoded by spi:MGAS10750_Spy1481.
- L-Glutamyl 5-phosphate + NADPH + H+ => Phosphate + L-Glutamate5-semialdehyde + NADP in the cytosol. Glutamate-5-Semialdehyde Dehydrogenase, Glyoxysome (EC 1.2.1.41), encoded by spm:spyM18_1679 or sph:MGAS10270_Spy1488.
- Ornithine => L-Proline + NH3 in the cytosol. L-Ornithine Ammonia-Lyase (Cyclizing; L-Proline-Forming) (EC 4.3.1.12), encoded by car:cauri_1343.
- L-Proline + NADP <=> 1-Pyrroline-5-carboxylate + NADPH + 2 H+ in the cytosol. 1-pyrroline-5-carboxylate reductase (EC 1.5.1.2), encoded by spm:spyM18_0113 or fpla:A4U99_07255.
- NAD + L-Proline <=> NADH + 2 H+ + 1-Pyrroline-5-carboxylate in the cytosol. 1-pyrroline-5-carboxylate reductase (EC 1.5.1.2), encoded by spm:spyM18_0113 or fpla:A4U99_07255.
- L-Proline => D-Proline in the cytosol. Proline Racemase (EC 5.1.1.4), encoded by hdi:HDIA_0807.
- L-Proline => H2O in the cytosol. rxn05776 (EC 3.4.11.5), no gene assigned.
- Ornithine + Carbamoylphosphate => Phosphate + H+ + Citrulline in the cytosol. Carbamoyl-phosphate:L-ornithine carbamoyltransferase (EC 2.1.3.3), encoded by spy:SPy_1544.

Genes: crs:FQB35_12790, spm:spyM18_1679, sph:MGAS10270_Spy1488, vei:Veis_0353, sph:MGAS10270_Spy0763, lagg:B0E33_10030, stg:MGAS15252_1157, spm:spyM18_0113, fpla:A4U99_07255, ndp:E2C04_14660, fpe:Ferpe_0689, spi:MGAS10750_Spy1481, hdi:HDIA_0807, car:cauri_1343, spy:SPy_1544